One subsystem of Path2Models BMID000000140540, a genome-scale metabolic model of Alkalilimnicola ehrlichei (strain MLHE-1): 4 reactions and 2 genes.
The model assigns no subsystems; reactions are grouped by the KEGG pathway of their KEGG reaction, so a group may be only a fragment of its pathway. Arrows are two-way because the pipeline did not curate directions.

- 2 H2O + phenylacetonitrile <=> NH4(+) + phenylacetate in the intracellular. phenylacetonitrile aminohydrolase (EC 3.5.5.1), encoded by Mlg_0411.
- H2O + acrylamide <=> acrylate + NH4(+) in the intracellular. R05551 (EC 3.5.1.4, 3.5.1.49), encoded by MetaCyc_GHAX_2505_MONOMER.
- H(+) + 2 H2O + acrylonitrile <=> H(+) + acrylate + NH4(+) in the intracellular. Acrylonitrile aminohydrolase (EC 3.5.5.1, 3.5.5.5, 3.5.5.7), no gene assigned.
- H2O + acrylonitrile <=> acrylamide in the intracellular. acrylamide hydro-lyase (EC 4.2.1.66, 4.2.1.84), no gene assigned.

Subsystem: Styrene degradation